Streptomycin biosynthesis in Gardnerella vaginalis
Subsystem of 2702.425 (emmamglass/bacterialvaginosis_interactions), a genome-scale metabolic model of Gardnerella vaginalis. It holds 6 reactions and 11 genes.
The model file names no subsystems; reactions are grouped by the subsystem or pathway that their identifiers have in BiGG, VMH, KEGG or MetaCyc, so a group may be only a fragment of its pathway.
Gene identifiers with a prefix, such as pmo:Pmob_0855, appear to be sequence matches in KEGG and can belong to other species.

1. Hexokinase, EC 2.7.1.1, 2.7.1.2
   ATP + D-Glucose <-> ADP + H+ + D-glucose-6-phosphate  (cytosol)
   Genes: pmo:Pmob_0855 or tto:Thethe_01622 or art:Arth_0580 or gvg:HMPREF0421_20897 or cth:Cthe_0390 or gvh:HMPREF9231_0053

2. 1D-myo-inositol-3-phosphate lyase (isomerizing), EC 5.5.1.4
   6-O-phosphonato-alpha-D-glucopyranose -> Inositol 3-phosphate  (cytosol)
   Genes: gvh:HMPREF9231_1287

3. Myo-Inositol-1(Or 4)-Monophosphatase, EC 3.1.3.25
   H2O + Inositol 3-phosphate -> Phosphate + L-Inositol  (cytosol)
   Genes: gvg:HMPREF0421_20796

4. Dttp:Alpha-D-Glucose-1-Phosphate Thymidylyltransferase, EC 2.7.7.24
   TTP + Glucose-1-phosphate <-> PPi + dTDPglucose  (cytosol)
   Genes: gvg:HMPREF0421_20399

5. Dtdp-Glucose 4,6-Dehydratase, EC 4.2.1.46
   dTDPglucose -> H2O + dTDP-4-oxo-6-deoxy-D-glucose  (cytosol)
   Genes: gvh:HMPREF9231_1155

6. dTDP-4-dehydro-6-deoxy-D-glucose 3,5-epimerase, EC 5.1.3.13
   dTDP-4-oxo-6-deoxy-D-glucose <-> dTDP-4-oxo-L-rhamnose  (cytosol)
   Genes: mhos:CXR34_13810

Genes: pmo:Pmob_0855, tto:Thethe_01622, art:Arth_0580, gvg:HMPREF0421_20897, cth:Cthe_0390, gvh:HMPREF9231_0053, mhos:CXR34_13810, gvh:HMPREF9231_1287, gvg:HMPREF0421_20796, gvh:HMPREF9231_1155, gvg:HMPREF0421_20399